beta-Lactam resistance - Helicobacter pylori oki154
KEGG pathway hpye01501
Organism: Helicobacter pylori oki154 (Prokaryotes > Bacteria > Campylobacterota > Helicobacter)
The steps and any description are KEGG's general ones. This genome's genes are matched to them by orthology.
Class: Human Diseases > Drug resistance: antimicrobial

Interactions and regulation (reference wiring, genes placed by orthology)
beta-Lactam antibiotics inhibits HPOKI154_03065 [mrcA], HPOKI154_00125 [mrdA], HPOKI154_00165 [ftsI] and HPOKI154_03110 [acrA].

Genes
HPOKI154_03110: membrane protein [K03585]
HPOKI154_03065: penicillin-binding protein 1A [K05366; EC 2.4.99.28, 3.4.16.4]
HPOKI154_00125: penicillin-binding protein 2 [K05515; EC 3.4.16.4]
HPOKI154_00165: cell division protein FstI [K03587; EC 3.4.16.4]
